Nicotinate and nicotinamide metabolism in Ligilactobacillus salivarius
Subsystem of Lactobacillus salivarius strain An84 (Tjmoutinho/Lactobacillus), a genome-scale metabolic model of Ligilactobacillus salivarius. It holds 9 reactions and 8 genes.
The model file names no subsystems; reactions are grouped by the subsystem or pathway that their identifiers have in BiGG, VMH, KEGG or MetaCyc, so a group may be only a fragment of its pathway.

1. Nicotinamide amidohydrolase (rxn00938_c), EC 3.5.1.19, 3.5.1.4
   H2O + Nicotinamide → NH3 + Niacin  (cytosol)
   Genes: 1624__SBML_DOTNSBML_DOT__peg_._32

2. Nicotinate D-ribonucleotide:diphosphate phosphoribosyltransferase (rxn01265_c), EC 2.4.2.11
   PPi + Nicotinate ribonucleotide ⇌ PRPP + Niacin  (cytosol)
   Genes: 1624__SBML_DOTNSBML_DOT__peg_._873

3. Nicotinate-nucleotide:pyrophosphate phosphoribosyltransferase (carboxylating) (rxn02402_c), EC 2.4.2.19
   H+ + PRPP + Quinolinate → CO2 + PPi + Nicotinate ribonucleotide  (cytosol)
   Genes: 1624__SBML_DOTNSBML_DOT__peg_._466

4. ATP:nicotinamide-nucleotide adenylyltransferase (rxn02155_c), EC 2.7.7.1, 2.7.7.18
   ATP + Nicotinate ribonucleotide ⇌ PPi + Deamido-NAD  (cytosol)
   Genes: 1624__SBML_DOTNSBML_DOT__peg_._264 or 1624__SBML_DOTNSBML_DOT__peg_._264

5. Deamido-NAD+:L-glutamine amido-ligase (AMP-forming) (rxn00190_c), EC 6.3.5.1
   H2O + ATP + L-Glutamine + Deamido-NAD → NAD + PPi + AMP + L-Glutamate + 2 H+  (cytosol)
   Genes: 1624__SBML_DOTNSBML_DOT__peg_._1824

6. deamido-NAD+:ammonia ligase (AMP-forming) (rxn00138_c), EC 6.3.1.5, 6.3.5.1
   ATP + NH3 + Deamido-NAD → NAD + PPi + AMP + 2 H+  (cytosol)
   Genes: 1624__SBML_DOTNSBML_DOT__peg_._1824 or 1624__SBML_DOTNSBML_DOT__peg_._872

7. ATP:N-ribosylnicotinamide 5'-phosphotransferase (rxn01671_c), EC 2.7.1.22
   ATP + N-Ribosylnicotinamide ⇌ ADP + H+ + Nicotinamide ribonucleotide  (cytosol)
   Genes: 1624__SBML_DOTNSBML_DOT__peg_._1165

8. ATP:nicotinamide-nucleotide adenylyltransferase (rxn00105_c), EC 2.7.7.1, 2.7.7.18
   ATP + Nicotinamide ribonucleotide ⇌ NAD + PPi  (cytosol)
   Genes: 1624__SBML_DOTNSBML_DOT__peg_._264

9. ATP:NAD+ 2'-phosphotransferase (rxn00077_c), EC 2.7.1.23
   ATP + NAD ⇌ NADP + ADP + H+  (cytosol)
   Genes: 1624__SBML_DOTNSBML_DOT__peg_._471

Genes: 1624__SBML_DOTNSBML_DOT__peg_._1824, 1624__SBML_DOTNSBML_DOT__peg_._466, 1624__SBML_DOTNSBML_DOT__peg_._32, 1624__SBML_DOTNSBML_DOT__peg_._264, 1624__SBML_DOTNSBML_DOT__peg_._873, 1624__SBML_DOTNSBML_DOT__peg_._1165, 1624__SBML_DOTNSBML_DOT__peg_._471, 1624__SBML_DOTNSBML_DOT__peg_._872